EMBL GEMs Bacillus pseudofirmus OF4: Membrane Lipid Metabolism
Organism: Bacillus pseudofirmus OF4
49 reactions and 19 genes.
The model file names no subsystems; reactions are grouped by the subsystem or pathway that their identifiers have in BiGG, VMH, KEGG or MetaCyc, so a group may be only a fragment of its pathway.

reaction | equation | compartment | EC | gene rule | PMID
ACOAD1f: Acyl-CoA dehydrogenase (butanoyl-CoA) | Butanoyl-CoA + FAD <=> Crotonoyl-CoA + FADH2 | cytosol | 1.3.99.3 | WP_012958602.1 | -
ECOAH1: 3-hydroxyacyl-CoA dehydratase (3-hydroxybutanoyl-CoA) | (S)-3-Hydroxybutanoyl-CoA <=> Crotonoyl-CoA + H2O | cytosol | 4.2.1.55 | WP_012958126.1 or WP_012958131.1 | -
ACOAD2f: Acyl-CoA dehydrogenase (hexanoyl-CoA) | FAD + Hexanoyl-CoA (n-C6:0CoA) <=> FADH2 + Trans-Hex-2-enoyl-CoA | cytosol | 1.3.99.3 | WP_012958602.1 | -
ECOAH2: 3-hydroxyacyl-CoA dehydratase (3-hydroxyhexanoyl-CoA) | (S)-3-Hydroxyhexanoyl-CoA <=> H2O + Trans-Hex-2-enoyl-CoA | cytosol | 4.2.1.74 | WP_012957680.1 or WP_012958126.1 or WP_012958131.1 or WP_012959975.1 | -
ACOAD3f: Acyl-CoA dehydrogenase (octanoyl-CoA) | FAD + Octanoyl-CoA (n-C8:0CoA) <=> FADH2 + Trans-Oct-2-enoyl-CoA | cytosol | 1.3.99.3 | WP_012958602.1 | -
ECOAH3: 3-hydroxyacyl-CoA dehydratase (3-hydroxyoctanoyl-CoA) | (S)-3-Hydroxyoctanoyl-CoA <=> H2O + Trans-Oct-2-enoyl-CoA | cytosol | 4.2.1.74 | WP_012957680.1 or WP_012958126.1 or WP_012958131.1 or WP_012959975.1 | -
ACOAD5f: Acyl-CoA dehydrogenase (dodecanoyl-CoA) | Dodecanoyl-CoA (n-C12:0CoA) + FAD => Trans-Dodec-2-enoyl-CoA + FADH2 | cytosol | 1.3.99.3 | WP_012958602.1 | -
ECOAH5: 3-hydroxyacyl-CoA dehydratase (3-hydroxydodecanoyl-CoA) | (S)-3-Hydroxydodecanoyl-CoA <=> Trans-Dodec-2-enoyl-CoA + H2O | cytosol | 4.2.1.74 | WP_012958126.1 or WP_012958131.1 | -
ACOAD6f: Acyl-CoA dehydrogenase (tetradecanoyl-CoA) | FAD + Tetradecanoyl-CoA (n-C14:0CoA) <=> FADH2 + Trans-Tetradec-2-enoyl-CoA | cytosol | 1.3.99.3 | WP_012958602.1 | -
CTECOAI6: 3-cis-2-trans-enoyl-CoA isomerase | Tetradecenoyl-CoA (n-C14:1CoA) <=> Trans-Tetradec-2-enoyl-CoA | cytosol | 5.3.3.8 | WP_012958126.1 or WP_012958131.1 or WP_012960925.1 | -
ECOAH6: 3-hydroxyacyl-CoA dehydratase (3-hydroxytetradecanoyl-CoA) | (S)-3-Hydroxytetradecanoyl-CoA <=> H2O + Trans-Tetradec-2-enoyl-CoA | cytosol | 4.2.1.74 | WP_012957680.1 or WP_012958126.1 or WP_012958131.1 or WP_012959975.1 | -
ACOAD8f: Acyl-CoA dehydrogenase (octadecanoyl-CoA) | FAD + Stearoyl-CoA (n-C18:0CoA) <=> FADH2 + Trans-Octadec-2-enoyl-CoA | cytosol | - | WP_012958602.1 | -
CTECOAI8: 3-cis-2-trans-enoyl-CoA isomerase | Octadecenoyl-CoA (n-C18:1CoA) <=> Trans-Octadec-2-enoyl-CoA | cytosol | 5.3.3.8 | WP_012958126.1 or WP_012958131.1 or WP_012960925.1 | -
ECOAH8: 3-hydroxyacyl-CoA dehydratase (3-hydroxyoctadecanoyl-CoA) | (S)-3-Hydroxyoctadecanoyl-CoA <=> H2O + Trans-Octadec-2-enoyl-CoA | cytosol | 4.2.1.134 | WP_012958126.1 or WP_012958131.1 | -
CTECOAI7: 3-cis-2-trans-enoyl-CoA isomerase | Hexadecenoyl-CoA (n-C16:1CoA) <=> Trans-Hexadec-2-enoyl-CoA | cytosol | 5.3.3.8 | WP_012958126.1 or WP_012958131.1 or WP_012960925.1 | -
ACOAD7f: Acyl-CoA dehydrogenase (hexadecanoyl-CoA) | FAD + Palmitoyl-CoA (n-C16:0CoA) <=> FADH2 + Trans-Hexadec-2-enoyl-CoA | cytosol | 1.3.99.3 | WP_012958602.1 | -
ECOAH7: 3-hydroxyacyl-CoA dehydratase (3-hydroxyhexadecanoyl-CoA) | (S)-3-Hydroxyhexadecanoyl-CoA <=> H2O + Trans-Hexadec-2-enoyl-CoA | cytosol | 4.2.1.74 | WP_012957680.1 or WP_012958126.1 or WP_012958131.1 or WP_012959975.1 | -
ACACT1r: Acetyl-CoA C-acetyltransferase | 2 Acetyl-CoA <=> Acetoacetyl-CoA + CoA | cytosol | 2.3.1.9 | WP_012958628.1 or WP_012960743.1 or WP_081457629.1 | -
HACD1: 3-hydroxyacyl-CoA dehydrogenase (acetoacetyl-CoA) | Acetoacetyl-CoA + H+ + NADH <=> (S)-3-Hydroxybutanoyl-CoA + NAD+ | cytosol | 1.1.1.35 | WP_012958125.1 | -
HACD1i: 3-hydroxyacyl-CoA dehydrogenase (acetoacetyl-CoA) | (S)-3-Hydroxybutanoyl-CoA + NAD+ => Acetoacetyl-CoA + H+ + NADH | cytosol | 1.1.1.35 | WP_012959105.1 or WP_012960925.1 | -
ACACT2r: Acetyl-CoA C-acyltransferase (butanoyl-CoA) (r) | Acetyl-CoA + Butanoyl-CoA <=> 3-Oxohexanoyl-CoA + CoA | cytosol | 2.3.1.9 | WP_012958628.1 or WP_012960358.1 or WP_081457629.1 | -
HACD2: 3-hydroxyacyl-CoA dehydrogenase (3-oxohexanoyl-CoA) | 3-Oxohexanoyl-CoA + H+ + NADH <=> (S)-3-Hydroxyhexanoyl-CoA + NAD+ | cytosol | 1.1.1.35 | WP_012958125.1 or WP_012960359.1 | -
HACD2i: 3-hydroxyacyl-CoA dehydrogenase (3-oxohexanoyl-CoA) | (S)-3-Hydroxyhexanoyl-CoA + NAD+ => 3-Oxohexanoyl-CoA + H+ + NADH | cytosol | 1.1.1.35 | WP_012959105.1 or WP_012960925.1 | -
ACACT3r: Acetyl-CoA C-acyltransferase (hexanoyl-CoA) (r) | Acetyl-CoA + Hexanoyl-CoA (n-C6:0CoA) <=> 3-Oxooctanoyl-CoA + CoA | cytosol | 2.3.1.9 | WP_012960358.1 or WP_081457629.1 | -
HACD3: 3-hydroxyacyl-CoA dehydrogenase (3-oxooctanoyl-CoA) | 3-Oxooctanoyl-CoA + H+ + NADH <=> (S)-3-Hydroxyoctanoyl-CoA + NAD+ | cytosol | 1.1.1.35 | WP_012958125.1 or WP_012960359.1 | -
HACD3i: 3-hydroxyacyl-CoA dehydrogenase (3-oxooctanoyl-CoA) | (S)-3-Hydroxyoctanoyl-CoA + NAD+ => 3-Oxooctanoyl-CoA + H+ + NADH | cytosol | 1.1.1.35 | WP_012959105.1 or WP_012960925.1 | -
ACACT4r: Acetyl-CoA C-acyltransferase (octanoyl-CoA) (r) | Acetyl-CoA + Octanoyl-CoA (n-C8:0CoA) <=> 3-Oxodecanoyl-CoA + CoA | cytosol | 2.3.1.9 | WP_012960358.1 or WP_081457629.1 | -
HACD4: 3-hydroxyacyl-CoA dehydrogenase (3-oxodecanoyl-CoA) | 3-Oxodecanoyl-CoA + H+ + NADH <=> (S)-3-Hydroxydecanoyl-CoA + NAD+ | cytosol | 1.1.1.35 | WP_012958125.1 or WP_012960359.1 | -
ECOAH4: 3-hydroxyacyl-CoA dehydratase (3-hydroxydecanoyl-CoA) | (S)-3-Hydroxydecanoyl-CoA <=> Trans-Dec-2-enoyl-CoA + H2O | cytosol | 4.2.1.74 | WP_012957680.1 or WP_012958126.1 or WP_012958131.1 or WP_012959975.1 | -
ACOAD4f: Acyl-CoA dehydrogenase (decanoyl-CoA) | Decanoyl-CoA (n-C10:0CoA) + FAD <=> Trans-Dec-2-enoyl-CoA + FADH2 | cytosol | 1.3.99.3 | WP_012958602.1 | -
HACD4i: 3-hydroxyacyl-CoA dehydrogenase (3-oxodecanoyl-CoA) | (S)-3-Hydroxydecanoyl-CoA + NAD+ => 3-Oxodecanoyl-CoA + H+ + NADH | cytosol | 1.1.1.35 | WP_012959105.1 or WP_012960925.1 | -
ACACT5r: Acetyl-CoA C-acyltransferase (decanoyl-CoA) (r) | 3-Oxododecanoyl-CoA + CoA => Acetyl-CoA + Decanoyl-CoA (n-C10:0CoA) | cytosol | 2.3.1.9 | WP_081457629.1 | -
ACACT6r: Acetyl-CoA C-acyltransferase (dodecanoyl-CoA) (r) | Acetyl-CoA + Dodecanoyl-CoA (n-C12:0CoA) <=> 3-Oxotetradecanoyl-CoA + CoA | cytosol | 2.3.1.9 | WP_081457629.1 | -
HACD6: 3-hydroxyacyl-CoA dehydrogenase (3-oxotetradecanoyl-CoA) | 3-Oxotetradecanoyl-CoA + H+ + NADH <=> (S)-3-Hydroxytetradecanoyl-CoA + NAD+ | cytosol | 1.1.1.35 | WP_012958125.1 or WP_012960359.1 | -
HACD6i: 3-hydroxyacyl-CoA dehydrogenase (3-oxotetradecanoyl-CoA) | (S)-3-Hydroxytetradecanoyl-CoA + NAD+ => 3-Oxotetradecanoyl-CoA + H+ + NADH | cytosol | 1.1.1.35 | WP_012959105.1 or WP_012960925.1 | -
ACACT7r: Acetyl-CoA C-acyltransferase (tetradecanoyl-CoA) (r) | Acetyl-CoA + Tetradecanoyl-CoA (n-C14:0CoA) <=> 3-Oxohexadecanoyl-CoA + CoA | cytosol | 2.3.1.9 | WP_012960358.1 or WP_081457629.1 | -
HACD7: 3-hydroxyacyl-CoA dehydrogenase (3-oxohexadecanoyl-CoA) | 3-Oxohexadecanoyl-CoA + H+ + NADH <=> (S)-3-Hydroxyhexadecanoyl-CoA + NAD+ | cytosol | 1.1.1.35 | WP_012958125.1 or WP_012960359.1 | -
HACD7i: 3-hydroxyacyl-CoA dehydrogenase (3-oxohexadecanoyl-CoA) | (S)-3-Hydroxyhexadecanoyl-CoA + NAD+ => 3-Oxohexadecanoyl-CoA + H+ + NADH | cytosol | 1.1.1.35 | WP_012959105.1 or WP_012960925.1 | -
ACACT8r: Acetyl-CoA acyltransferase (hexadecanoyl-CoA), (r) | 3-Oxooctadecanoyl-CoA + CoA <=> Acetyl-CoA + Palmitoyl-CoA (n-C16:0CoA) | cytosol | - | WP_081457629.1 | -
ACCOAC: Acetyl-CoA carboxylase | Acetyl-CoA + ATP + Bicarbonate => ADP + H+ + Malonyl-CoA + Phosphate | cytosol | 6.4.1.2 | WP_012958529.1 and WP_012959654.1 and WP_012959655.1 and WP_012960021.1 and WP_012960022.1 | -
MCOATA: Malonyl-CoA-ACP transacylase | Acyl carrier protein + Malonyl-CoA <=> CoA + Malonyl-[acyl-carrier protein] | cytosol | 2.3.1.86 | - | -
KAS14: Beta-ketoacyl-ACP synthase | Acetyl-ACP + H+ + Malonyl-[acyl-carrier protein] => Acyl carrier protein + Acetoacetyl-ACP + CO2 | cytosol | 2.3.1.86 | WP_012960127.1 | -
ACOATA: Acetyl-CoA ACP transacylase | Acyl carrier protein + Acetyl-CoA <=> Acetyl-ACP + CoA | cytosol | 2.3.1.86 | WP_012960127.1 | -
KAS15: Beta-ketoacyl-ACP synthase (2) | Acetyl-CoA + H+ + Malonyl-[acyl-carrier protein] => Acetoacetyl-ACP + CO2 + CoA | cytosol | 2.3.1.180 | WP_012960127.1 | -
MACPD: Malonyl-ACP decarboxylase | H+ + Malonyl-[acyl-carrier protein] => Acetyl-ACP + CO2 | cytosol | 4.1.1.87 | WP_012960127.1 | -
HACD5: 3-hydroxyacyl-CoA dehydrogenase (3-oxododecanoyl-CoA) | 3-Oxododecanoyl-CoA + H+ + NADH <=> (S)-3-Hydroxydodecanoyl-CoA + NAD+ | cytosol | 1.1.1.35 | WP_012958125.1 or WP_012960359.1 | -
HACD5i: 3-hydroxyacyl-CoA dehydrogenase (3-oxododecanoyl-CoA) | (S)-3-Hydroxydodecanoyl-CoA + NAD+ => 3-Oxododecanoyl-CoA + H+ + NADH | cytosol | 1.1.1.35 | WP_012959105.1 or WP_012960925.1 | -
HACD8: 3-hydroxyacyl-CoA dehydrogenase (3-oxooctadecanoyl-CoA), peroxisomal | 3-Oxooctadecanoyl-CoA + H+ + NADH <=> (S)-3-Hydroxyoctadecanoyl-CoA + NAD+ | cytosol | 1.1.1.35 | WP_012958125.1 | -
HACD8i: 3-hydroxyacyl-CoA dehydrogenase (3-oxooctadecanoyl-CoA) | (S)-3-Hydroxyoctadecanoyl-CoA + NAD+ => 3-Oxooctadecanoyl-CoA + H+ + NADH | cytosol | 1.1.1.35 | WP_012960925.1 | -